Pathway: 2-Oxocarboxylic acid metabolism - Janthinobacterium lividum
KEGG pathway jlv01210
Organism: Janthinobacterium lividum (Prokaryotes > Bacteria > Betaproteobacteria > Janthinobacterium)
Derived from the reference map by orthology, which does not show that the pathway is active here.
Class: Pathway map

[Valine/isoleucine biosynthesis, pyruvate => valine / 2-oxobutanoate => isoleucine (module M00019, complete in this genome)]
1) Pyruvate => (S)-2-Acetolactate. (S)-2-Acetolactate + CO2 <=> 2 Pyruvate (R00226, EC 2.2.1.6). Catalysed by acetolactate synthase I/II/III large subunit: ilvB (G3257_04390), G3257_05740, G3257_21490; acetolactate synthase I/III small subunit: ilvN (G3257_21485).
2) (S)-2-Acetolactate <=> 3-Hydroxy-3-methyl-2-oxobutanoic acid (R05071, EC 1.1.1.86). Catalysed by ketol-acid reductoisomerase: ilvC (G3257_21480).
3) 3-Hydroxy-3-methyl-2-oxobutanoic acid => (R)-2,3-Dihydroxy-3-methylbutanoate. (R)-2,3-Dihydroxy-3-methylbutanoate + NADP+ <=> 3-Hydroxy-3-methyl-2-oxobutanoic acid + NADPH + H+ (R04440, EC 1.1.1.86). Catalysed by ketol-acid reductoisomerase: ilvC.
Alternative to steps 2-3: (S)-2-Acetolactate => (R)-2,3-Dihydroxy-3-methylbutanoate. (R)-2,3-Dihydroxy-3-methylbutanoate + NADP+ <=> (S)-2-Acetolactate + NADPH + H+ (R04439, EC 1.1.1.86). Catalysed by ketol-acid reductoisomerase: ilvC.
4) (R)-2,3-Dihydroxy-3-methylbutanoate => 3-Methyl-2-oxobutanoic acid. (R)-2,3-Dihydroxy-3-methylbutanoate <=> 3-Methyl-2-oxobutanoic acid + H2O (R04441, EC 4.2.1.9). Catalysed by dihydroxy-acid dehydratase: ilvD (G3257_24300).
5) 3-Methyl-2-oxobutanoic acid <=> L-Valine. L-Valine + 2-Oxoglutarate <=> 3-Methyl-2-oxobutanoic acid + L-Glutamate (R01214, EC 2.6.1.42). Catalysed by branched-chain amino acid aminotransferase: G3257_12665.
6) New starting compound: 2-Oxobutanoate => (S)-2-Aceto-2-hydroxybutanoate. Pyruvate + 2-Oxobutanoate <=> (S)-2-Aceto-2-hydroxybutanoate + CO2 (R08648, EC 2.2.1.6). Catalysed by acetolactate synthase I/II/III large subunit: ilvB, G3257_05740, G3257_21490; acetolactate synthase I/III small subunit: ilvN.
7) (S)-2-Aceto-2-hydroxybutanoate <=> (R)-3-Hydroxy-3-methyl-2-oxopentanoate (R05069, EC 1.1.1.86). Catalysed by ketol-acid reductoisomerase: ilvC.
8) (R)-3-Hydroxy-3-methyl-2-oxopentanoate => (R)-2,3-Dihydroxy-3-methylpentanoate. (R)-2,3-Dihydroxy-3-methylpentanoate + NADP+ <=> (R)-3-Hydroxy-3-methyl-2-oxopentanoate + NADPH + H+ (R05068, EC 1.1.1.86). Catalysed by ketol-acid reductoisomerase: ilvC.
9) (R)-2,3-Dihydroxy-3-methylpentanoate => (S)-3-Methyl-2-oxopentanoic acid. (R)-2,3-Dihydroxy-3-methylpentanoate <=> (S)-3-Methyl-2-oxopentanoic acid + H2O (R05070, EC 4.2.1.9). Catalysed by dihydroxy-acid dehydratase: ilvD.
10) (S)-3-Methyl-2-oxopentanoic acid <=> L-Isoleucine. L-Isoleucine + 2-Oxoglutarate <=> (S)-3-Methyl-2-oxopentanoic acid + L-Glutamate (R02199, EC 2.6.1.42). Catalysed by branched-chain amino acid aminotransferase: G3257_12665.

[Citrate cycle, first carbon oxidation, oxaloacetate => 2-oxoglutarate (module M00010, complete in this genome)]
1) Oxaloacetate + Acetyl-CoA => Citrate. Citrate + CoA <=> Acetyl-CoA + H2O + Oxaloacetate (R00351, EC 2.3.3.1, 2.3.3.5). Catalysed by citrate synthase: G3257_15820, gltA (G3257_22100); 2-methylcitrate synthase: prpC (G3257_19195).
2) Citrate => Isocitrate. Citrate <=> cis-Aconitate + H2O (R01325, EC 4.2.1.3). Catalysed by aconitate hydratase A / 2-methylisocitrate dehydratase: acnA (G3257_22150). Then: Isocitrate <=> cis-Aconitate + H2O (R01900, EC 4.2.1.3). Catalysed by aconitate hydratase A / 2-methylisocitrate dehydratase: acnA. Alternatively: Citrate <=> Isocitrate (R01324, EC 4.2.1.3). Catalysed by aconitate hydratase A / 2-methylisocitrate dehydratase: acnA.
3) Isocitrate => 2-Oxoglutarate. Isocitrate + NADP+ <=> Oxalosuccinate + NADPH + H+ (R01899, EC 1.1.1.42). Catalysed by isocitrate dehydrogenase: icd (G3257_08495), G3257_17665. Then: Oxalosuccinate <=> 2-Oxoglutarate + CO2 (R00268, EC 1.1.1.42). Catalysed by isocitrate dehydrogenase: icd, G3257_17665. Alternatively: Isocitrate + NADP+ <=> 2-Oxoglutarate + CO2 + NADPH + H+ (R00267, EC 1.1.1.42). Catalysed by isocitrate dehydrogenase: icd, G3257_17665.

[Leucine biosynthesis, 2-oxoisovalerate => 2-oxoisocaproate (module M00432, complete in this genome)]
1) 3-Methyl-2-oxobutanoic acid + Acetyl-CoA => alpha-Isopropylmalate. alpha-Isopropylmalate + CoA <=> Acetyl-CoA + 3-Methyl-2-oxobutanoic acid + H2O (R01213, EC 2.3.3.13). Catalysed by 2-isopropylmalate synthase: leuA (G3257_12455), G3257_21450.
2) alpha-Isopropylmalate => (2R,3S)-3-Isopropylmalate. alpha-Isopropylmalate <=> 2-Isopropylmaleate + H2O (R03968, EC 4.2.1.33). Catalysed by 3-isopropylmalate/(R)-2-methylmalate dehydratase large subunit: leuC (G3257_22670); 3-isopropylmalate/(R)-2-methylmalate dehydratase small subunit: leuD (G3257_22660). Then: (2R,3S)-3-Isopropylmalate <=> 2-Isopropylmaleate + H2O (R04001, EC 4.2.1.33). Catalysed by 3-isopropylmalate/(R)-2-methylmalate dehydratase large subunit: leuC; 3-isopropylmalate/(R)-2-methylmalate dehydratase small subunit: leuD.
3) (2R,3S)-3-Isopropylmalate => 4-Methyl-2-oxopentanoate. (2R,3S)-3-Isopropylmalate + NAD+ <=> (2S)-2-Isopropyl-3-oxosuccinate + NADH + H+ (R04426, EC 1.1.1.85). Catalysed by 3-isopropylmalate dehydrogenase: leuB (G3257_22655). Then: 4-Methyl-2-oxopentanoate + CO2 <=> (2S)-2-Isopropyl-3-oxosuccinate (R01652). Non-enzymatic.

[Ornithine biosynthesis, glutamate => ornithine (module M00028, partly present)]
1) L-Glutamate => N-Acetyl-L-glutamate. Acetyl-CoA + L-Glutamate <=> CoA + N-Acetyl-L-glutamate (R00259, EC 2.3.1.1). Catalysed by glutamate N-acetyltransferase / amino-acid N-acetyltransferase: argJ (G3257_05865); amino-acid N-acetyltransferase: argA (G3257_23190).
2) N-Acetyl-L-glutamate => N-Acetyl-L-glutamate 5-phosphate. ATP + N-Acetyl-L-glutamate <=> ADP + N-Acetyl-L-glutamate 5-phosphate (R02649, EC 2.7.2.8). Catalysed by acetylglutamate kinase: argB (G3257_01755).
3) N-Acetyl-L-glutamate 5-phosphate => N-Acetyl-L-glutamate 5-semialdehyde. N-Acetyl-L-glutamate 5-semialdehyde + Orthophosphate + NADP+ <=> N-Acetyl-L-glutamate 5-phosphate + NADPH + H+ (R03443, EC 1.2.1.38). Catalysed by N-acetyl-gamma-glutamyl-phosphate reductase: G3257_05095.
4) N-Acetyl-L-glutamate 5-semialdehyde => N-Acetylornithine. Reaction R02283. No gene is listed for this step.
5) N-Acetylornithine => L-Ornithine. N-Acetylornithine + L-Glutamate <=> L-Ornithine + N-Acetyl-L-glutamate (R02282, EC 2.3.1.35). Catalysed by glutamate N-acetyltransferase / amino-acid N-acetyltransferase: argJ.

[Isoleucine biosynthesis, pyruvate => 2-oxobutanoate (module M00535, partly present)]
1) Pyruvate => (R)-2-Methylmalate. Reaction R07399. No gene is listed for this step.
2) (R)-2-Methylmalate => 2-Methylmaleate. (R)-2-Methylmalate <=> 2-Methylmaleate + H2O (R03896, EC 4.2.1.35). Catalysed by 3-isopropylmalate/(R)-2-methylmalate dehydratase large subunit: leuC; 3-isopropylmalate/(R)-2-methylmalate dehydratase small subunit: leuD.
3) 2-Methylmaleate => D-erythro-3-Methylmalate. 2-Methylmaleate + H2O <=> D-erythro-3-Methylmalate (R03898, EC 4.2.1.35). Catalysed by 3-isopropylmalate/(R)-2-methylmalate dehydratase large subunit: leuC; 3-isopropylmalate/(R)-2-methylmalate dehydratase small subunit: leuD.
4) D-erythro-3-Methylmalate => 2-Oxobutanoate. 2-Oxobutanoate + CO2 + NADH + H+ <=> D-erythro-3-Methylmalate + NAD+ (R00994, EC 1.1.1.85). Catalysed by 3-isopropylmalate dehydrogenase: leuB.

[Further reactions]
L-Aspartate => 4-Phospho-L-aspartate. ATP + L-Aspartate <=> ADP + 4-Phospho-L-aspartate (R00480, EC 2.7.2.4). Catalysed by aspartate kinase: G3257_11365.
4-Phospho-L-aspartate => L-Aspartate 4-semialdehyde. L-Aspartate 4-semialdehyde + Orthophosphate + NADP+ <=> 4-Phospho-L-aspartate + NADPH + H+ (R02291, EC 1.2.1.11). Catalysed by aspartate-semialdehyde dehydrogenase: asd (G3257_22650).
2-Oxoglutarate <=> L-Glutamate. L-Alanine + 2-Oxoglutarate <=> Pyruvate + L-Glutamate (R00258, EC 2.6.1.2). Catalysed by alanine-synthesizing transaminase: G3257_22430.
2-Oxoglutarate => Succinyl-CoA. 2-Oxoglutarate + CoA + NAD+ <=> Succinyl-CoA + CO2 + NADH + H+ (R08549, EC 1.2.1.105). Catalysed by 2-oxoglutarate dehydrogenase E1 component: G3257_22075; dihydrolipoyl dehydrogenase: G3257_00460, lpdA (G3257_22060), lpdA (G3257_24245); 2-oxoglutarate dehydrogenase E2 component (dihydrolipoamide succinyltransferase): odhB (G3257_22070).
2-Oxoadipate => Glutaryl-CoA. 2-Oxoadipate + CoA + NAD+ <=> Glutaryl-CoA + CO2 + NADH + H+ (R01933, EC 1.2.1.-). Catalysed by dihydrolipoyl dehydrogenase: G3257_00460, lpdA; 2-oxoglutarate dehydrogenase E2 component (dihydrolipoamide succinyltransferase): odhB.
2-Oxoadipate <=> L-2-Aminoadipate. L-2-Aminoadipate + 2-Oxoglutarate <=> 2-Oxoadipate + L-Glutamate (R01939, EC 2.6.1.39). Catalysed by 2-aminoadipate transaminase: G3257_10635.
Pyruvate => Acetyl-CoA. Pyruvate + CoA + NAD+ <=> Acetyl-CoA + CO2 + NADH + H+ (R00209, EC 1.2.1.104). Catalysed by pyruvate dehydrogenase E1 component: aceE (G3257_18825), aceE (G3257_24255); dihydrolipoyl dehydrogenase: G3257_00460, lpdA; pyruvate dehydrogenase E2 component (dihydrolipoyllysine-residue acetyltransferase): aceF (G3257_24250).
3-Methyl-2-oxobutanoic acid => 2-Methylpropanoyl-CoA. 3-Methyl-2-oxobutanoic acid + CoA + NAD+ <=> 2-Methylpropanoyl-CoA + CO2 + NADH + H+ (R01210, EC 1.2.1.25). Catalysed by dihydrolipoyl dehydrogenase: G3257_00460, lpdA.
2-Oxobutanoate <=> (S)-2-Aminobutanoate. (S)-2-Aminobutanoate + 2-Oxoglutarate <=> 2-Oxobutanoate + L-Glutamate (R10991, EC 2.6.1.42). Catalysed by branched-chain amino acid aminotransferase: G3257_12665.
(S)-3-Methyl-2-oxopentanoic acid => (S)-2-Methylbutanoyl-CoA. (S)-3-Methyl-2-oxopentanoic acid + CoA + NAD+ <=> (S)-2-Methylbutanoyl-CoA + CO2 + NADH + H+ (R03171, EC 1.2.1.25). Catalysed by dihydrolipoyl dehydrogenase: G3257_00460, lpdA.
alpha-Isopropylmalate => (2R,3S)-3-Isopropylmalate. (2R,3S)-3-Isopropylmalate <=> alpha-Isopropylmalate (R10170, EC 4.2.1.33). Catalysed by 3-isopropylmalate/(R)-2-methylmalate dehydratase large subunit: leuC; 3-isopropylmalate/(R)-2-methylmalate dehydratase small subunit: leuD.
(2R,3S)-3-Isopropylmalate => 4-Methyl-2-oxopentanoate. (2R,3S)-3-Isopropylmalate + NAD+ <=> 4-Methyl-2-oxopentanoate + CO2 + NADH + H+ (R10052, EC 1.1.1.85). Catalysed by 3-isopropylmalate dehydrogenase: leuB.
4-Methyl-2-oxopentanoate <=> L-Leucine. L-Leucine + 2-Oxoglutarate <=> 4-Methyl-2-oxopentanoate + L-Glutamate (R01090, EC 2.6.1.42). Catalysed by branched-chain amino acid aminotransferase: G3257_12665.
4-Methyl-2-oxopentanoate => 3-Methylbutanoyl-CoA. 4-Methyl-2-oxopentanoate + CoA + NAD+ <=> 3-Methylbutanoyl-CoA + CO2 + NADH + H+ (R01651, EC 1.2.1.25). Catalysed by dihydrolipoyl dehydrogenase: G3257_00460, lpdA.
L-Alanine <=> Pyruvate. L-Alanine + Glyoxylate <=> Pyruvate + Glycine (R00369, EC 2.6.1.-). Catalysed by 2-aminoadipate transaminase: G3257_10635.
2-(2'-Methylthio)ethylmalic acid <=> 3-(2'-Methylthio)ethylmalic acid (R08620, EC 4.2.1.170). Catalysed by 3-isopropylmalate/(R)-2-methylmalate dehydratase large subunit: leuC.
Links 2-Oxo-5-methylthiopentanoic acid and Homomethionine. 2-Oxo-5-methylthiopentanoic acid + L-Amino acid <=> Homomethionine + 2-Oxo acid (R08622, EC 2.6.1.-). Catalysed by branched-chain amino acid aminotransferase: G3257_12665.
2-(3'-Methylthio)propylmalic acid <=> 3-(3'-Methylthio)propylmalic acid (R08624, EC 4.2.1.170). Catalysed by 3-isopropylmalate/(R)-2-methylmalate dehydratase large subunit: leuC.
Links 2-Oxo-6-methylthiohexanoic acid and Dihomomethionine. 2-Oxo-6-methylthiohexanoic acid + L-Amino acid <=> Dihomomethionine + 2-Oxo acid (R08626, EC 2.6.1.-). Catalysed by branched-chain amino acid aminotransferase: G3257_12665.
2-(4'-Methylthio)butylmalic acid <=> 3-(4'-Methylthio)butylmalic acid (R08628, EC 4.2.1.170). Catalysed by 3-isopropylmalate/(R)-2-methylmalate dehydratase large subunit: leuC.
2-(5'-Methylthio)pentylmalic acid <=> 3-(5'-Methylthio)pentylmalic acid (R08634, EC 4.2.1.170). Catalysed by 3-isopropylmalate/(R)-2-methylmalate dehydratase large subunit: leuC.
2-(6'-Methylthio)hexylmalic acid <=> 3-(6'-Methylthio)hexylmalic acid (R08641, EC 4.2.1.170). Catalysed by 3-isopropylmalate/(R)-2-methylmalate dehydratase large subunit: leuC.
2-(7'-Methylthio)heptylmalic acid <=> 3-(7'-Methylthio)heptylmalic acid (R08645, EC 4.2.1.170). Catalysed by 3-isopropylmalate/(R)-2-methylmalate dehydratase large subunit: leuC.

[Modules complete in this genome]
Valine/isoleucine biosynthesis, pyruvate => valine / 2-oxobutanoate => isoleucine (M00019)
Citrate cycle, first carbon oxidation, oxaloacetate => 2-oxoglutarate (M00010)
Citrate cycle, second carbon oxidation, 2-oxoglutarate => oxaloacetate (M00011)
Leucine biosynthesis, 2-oxoisovalerate => 2-oxoisocaproate (M00432)
Pyruvate oxidation, pyruvate => acetyl-CoA (M00307)
